Arachidonic acid metabolism in Listeria monocytogenes SLCC5850
Subsystem of Path2Models BMID000000142802, a genome-scale metabolic model of Listeria monocytogenes SLCC5850. It holds 2 reactions and 1 gene.
The model assigns no subsystems; reactions are grouped by the KEGG pathway of their KEGG reaction, so a group may be only a fragment of its pathway. Arrows are two-way because the pipeline did not curate directions.

1. Glutathione: 15-HPETE oxidoreductase (MNXR17089_i), EC 1.11.1.9
   15(S)-HPETE(1-) + 2 glutathione <=> glutathione disulfide(2-) + H2O + 15(S)-HETE(1-)  (intracellular)
   Genes: LMOSLCC5850_0989

2. Glutathione: 5-HPETE oxidoreductase (MNXR60350_i), EC 1.11.1.9
   2 glutathione + 5(S)-HPTE <=> glutathione disulfide(2-) + H2O + 5-hydroxy-6E,8Z,11Z,14Z-icosatetraenoate  (intracellular)
   Genes: LMOSLCC5850_0989